# Viral life cycle - HIV-1 - Streptococcus salivarius NCTC 8618
KEGG pathway strs03250
Organism: Streptococcus salivarius NCTC 8618 (Prokaryotes > Bacteria > Bacilli > Streptococcus)
Projected from a reference pathway through KEGG orthologs, so not all of it need apply to this organism.
Class: Genetic Information Processing > Information processing in viruses

Genes
- SSAL8618_02755: peptidylprolyl isomerase [K03767; EC 5.2.1.8]
